One subsystem of 1091045.3 (emmamglass/PATHGENN), a genome-scale metabolic model of Cutibacterium acnes subsp. defendens ATCC 11828: 13 reactions and 27 genes.
The model file names no subsystems; reactions are grouped by the subsystem or pathway that their identifiers have in BiGG, VMH, KEGG or MetaCyc, so a group may be only a fragment of its pathway.
Gene identifiers with a prefix, such as pad:TIIST44_11390, appear to be sequence matches in KEGG and can belong to other species.

1. D-Glucitol:NAD+ 2-oxidoreductase, EC 1.1.1.124, 1.1.1.138, 1.1.1.14
   Sorbitol + NAD <-> NADH + H+ + D-Fructose  (cytosol)
   Genes: pad:TIIST44_11390 or pad:TIIST44_04755 or pad:TIIST44_10060

2. Protein-N(pai)-phosphohistidine:sugar N(pai)-phosphotransferase, EC 2.7.1.69
   D-Fructose + Protein N-pros-phosphohistidine <-> D-fructose-1-phosphate + Protein histidine  (cytosol)
   Genes: pad:TIIST44_03970 or pad:TIIST44_03975 or pav:TIA2EST22_00715

3. D-Fructose 1-phosphate D-glyceraldehyde-3-phosphate-lyase, EC 4.1.2.13
   D-fructose-1-phosphate <-> D-Glyceraldehyde + Glycerone-phosphate  (cytosol)
   Genes: pad:TIIST44_02895 or pad:TIIST44_02835

4. L-Fuculose-1-Phosphate Lactaldehyde-Lyase, EC 4.1.2.17
   L-Fuculose1-phosphate <-> L-Lactaldehyde + Glycerone-phosphate  (cytosol)
   Genes: pad:TIIST44_04450

5. ATP:D-glyceraldehyde 3-phosphotransferase, EC 2.7.1.28
   ATP + D-Glyceraldehyde <-> ADP + H+ + Glyceraldehyde3-phosphate  (cytosol)
   Genes: pak:HMPREF0675_3688

6. Protein-N(pai)-phosphohistidine:sugar N(pai)-phosphotransferase, EC 2.7.1.69
   D-Mannitol + Protein N-pros-phosphohistidine <-> 1-O-phosphonato-D-mannitol + Protein histidine  (cytosol)
   Genes: pad:TIIST44_10055 or dat:HRM2_08670

7. Protein-N(pai)-phosphohistidine:sugar N(pai)-phosphotransferase, EC 2.7.1.69
   Sorbitol + Protein N-pros-phosphohistidine <-> D-mannitol-1-phosphate + Protein histidine  (cytosol)
   Genes: pac:PPA1486 or pac:PPA0355 or pad:TIIST44_00415 or pad:TIIST44_00410

8. beta-D-Fructan fructohydrolase, EC 3.2.1.80
   Levan + H2O <-> D-Fructose  (cytosol)
   Genes: marf:CJ739_2575

9. Mannose-1-Phosphate Guanylyltransferase, EC 2.7.7.13
   D-Mannose1-phosphate + GTP -> PPi + GDP-mannose  (cytosol)
   Genes: pac:PPA1696

10. D-Mannose 6-phosphate 1,6-phosphomutase, EC 5.4.2.8
   D-Mannose1-phosphate <-> D-mannose-6-phosphate  (cytosol)
   Genes: aaci:ASQ49_01145 or pad:TIIST44_01435

11. D-mannose-6-phosphate aldose-ketose-isomerase, EC 5.3.1.8
   D-mannose-6-phosphate <-> 6-O-phosphonato-beta-D-fructofuranose  (cytosol)
   Genes: ace:Acel_0467 or pad:TIIST44_04645 or pad:TIIST44_06995

12. Diphosphate:Beta-D-Fructose-6-Phosphate 1-Phosphotransferase, EC 2.7.1.90
   PPi + 6-O-phosphonato-beta-D-fructofuranose <-> Phosphate + H+ + 1,6-di-O-phosphonato-beta-D-fructofuranose  (cytosol)
   Genes: pad:TIIST44_09180 or pav:TIA2EST22_00440

13. D-Allose-6-Phosphate Aldose-Ketose-Isomerase, EC 5.3.1.-
   D-Allose 6-phosphate <-> Allulose 6-phosphate  (cytosol)
   Genes: pad:TIIST44_00925 or pad:TIIST44_04435

Genes: ace:Acel_0467, pad:TIIST44_04645, pad:TIIST44_06995, pad:TIIST44_02895, pad:TIIST44_02835, pad:TIIST44_03970, pad:TIIST44_03975, pav:TIA2EST22_00715, pad:TIIST44_11390, pad:TIIST44_04755, pad:TIIST44_10060, pak:HMPREF0675_3688, pad:TIIST44_10055, dat:HRM2_08670, pac:PPA1486, pac:PPA0355, pad:TIIST44_00415, pad:TIIST44_00410, pac:PPA1696, pad:TIIST44_09180, pav:TIA2EST22_00440, marf:CJ739_2575, aaci:ASQ49_01145, pad:TIIST44_01435, pad:TIIST44_00925, pad:TIIST44_04435, pad:TIIST44_04450

Subsystem: Fructose and mannose metabolism